One subsystem of AL1 (cdanielmachado/yeast_36_strains), a genome-scale metabolic model of Saccharomyces cerevisiae S288C: 5 reactions and 5 genes.
The model file names no subsystems; reactions are grouped by the subsystem or pathway that their identifiers have in BiGG, VMH, KEGG or MetaCyc, so a group may be only a fragment of its pathway.

reaction | equation | compartment | EC | gene rule | PMID
N acteylglutamate synthase  mitochondrial | Acetyl-CoA + L-Glutamate => N-Acetyl-L-glutamate + CoA + H+ | mitochondria | 2.3.1.1 | ARG7 or ARG2 | -
N acetyl g glutamyl phosphate reductase  irreversible  mitochondrial | N-Acetyl-L-glutamyl 5-phosphate + H+ + NADPH => N-Acetyl-L-glutamate 5-semialdehyde + NADP+ + Phosphate | mitochondria | 1.2.1.38 | ARG56 | -
Arginase | L-Arginine + H2O => Ornithine + Urea | cytosol | 3.5.3.1 | CAR1 | -
HCO3 equilibration reaction | CO2 + H2O <=> H+ + Bicarbonate | mitochondria | 4.2.1.1 | - | -
Spermine synthase | S-Adenosylmethioninamine + Spermidine => 5-Methylthioadenosine + H+ + Spermine | cytosol | 2.5.1.16, 2.5.1.22 | SPE4 | -

Subsystem: Urea cycle/amino group metabolism